Nostoc-punctiforme (paromita98/RECONSTRUCTION-OF-GENOME-SCALE-METABOLIC-MODEL): pyruvate fermentation to ethanol III
Organism: Nostoc punctiforme
18 reactions and 2 genes.

reaction | equation | compartment | EC | gene rule | PMID
rxn00543_c0: Ethanol:NAD+ oxidoreductase | NAD + Ethanol <-> H+ + NADH + Acetaldehyde | cytosol | 1.1.1.1 | NC_010628_1_7714506_7713340 | -
rxn00763_c0: Glycerol:NAD+ oxidoreductase | NAD + Glycerol <-> H+ + NADH + D-Glyceraldehyde | cytosol | 1.1.1.1 | NC_010628_1_2990710_2989949 or NC_010628_1_7714506_7713340 | -
rxn01530_c0: Retinol:NAD+ oxidoreductase | NAD + Retinol <-> H+ + NADH + Retinal | cytosol | 1.1.1.1 | NC_010628_1_7714506_7713340 | -
rxn01710_c0: Propane-1,3-diol:NAD+ 1-oxidoreductase | H+ + NADH + Propanal <-> NAD + Optal | cytosol | 1.1.1.1 | NC_010628_1_7714506_7713340 | -
rxn01902_c0: Phenylethylalcohol:NAD+ oxidoreductase | NAD + 2-phenylethanol <-> H+ + NADH + alpha-Tolualdehyde | cytosol | 1.1.1.1 | NC_010628_1_7714506_7713340 | -
rxn02996_c0: 4-Hydroxyphenylethanol:NAD+ oxidoreductase | NAD + Tyrosol <-> H+ + NADH + 4-Hydroxyphenylacetaldehyde | cytosol | 1.1.1.1 | NC_010628_1_7714506_7713340 | -
rxn03282_c0: rxn03282 | NAD + 5beta-Cholestane-3alpha,7alpha,26-triol <-> H+ + NADH + 3alpha,7alpha-Dihydroxy-5beta-cholestan-26-al | cytosol | 1.1.1.1 | NC_010628_1_7714506_7713340 | -
rxn03333_c0: 3,4-Dihydroxyphenylethyleneglycol:NAD+ oxidoreductase | NAD + 3,4-Dihydroxyphenylethyleneglycol <-> H+ + NADH + 3,4-Dihydroxymandelaldehyde | cytosol | 1.1.1.1 | NC_010628_1_7714506_7713340 | -
rxn03955_c0: 3-Methylbutanol:NAD(P) oxidoreductase | NAD + Isoamyl alcohol <-> H+ + NADH + 3-Methylbutanal | cytosol | 1.1.1.1 | NC_010628_1_7714506_7713340 | -
rxn04726_c0: 1-hydroxymethylnaphthalene:NAD+ oxidoreductase | NAD + 1-Naphthalenemethanol <-> H+ + NADH + 1-Naphthaldehyde | cytosol | 1.1.1.1 | NC_010628_1_7714506_7713340 | -
rxn04736_c0: (2-naphthyl)methanol:NAD+ oxidoreductase | NAD + (2-Naphthyl)methanol <-> H+ + NADH + 2-Naphthaldehyde | cytosol | 1.1.1.1 | NC_010628_1_7714506_7713340 | -
rxn04908_c0: Trichloroethanol:NAD+ oxidoreductase | H+ + NADH + Chloral hydrate -> H2O + NAD + Trichloroethanol | cytosol | 1.1.1.1 | NC_010628_1_7714506_7713340 | -
rxn05938_c0: pyruvate ferredoxin oxidoreductase | H+ + CO2 + Acetyl-CoA + 2 Reducedferredoxin <-> Pyruvate + CoA + 2 Oxidizedferredoxin | cytosol | 1.2.7.1 | - | -
rxn11809_c0: alcophosphamide:NAD+ oxidoreductase | H+ + NADH + Aldophosphamide <-> NAD + Alcophosphamide | cytosol | 1.1.1.1 | NC_010628_1_7714506_7713340 | -
rxn11834_c0: 2-phenyl-1,3-propanediol monocarbamate:NAD+ oxidoreductase | NAD + 2-Phenyl-1,3-propanediol monocarbamate <-> H+ + NADH + 3-Carbamoyl-2-phenylpropionaldehyde | cytosol | 1.1.1.1 | NC_010628_1_7714506_7713340 | -
rxn11838_c0: 4-hydroxy-5-phenyltetrahydro-1,3-oxazin-2-one:NAD+ oxidoreductase | NAD + 4-Hydroxy-5-phenyltetrahydro-1,3-oxazin-2-one <-> H+ + NADH + 5-Phenyl-1,3-oxazinane-2,4-dione | cytosol | 1.1.1.1 | NC_010628_1_7714506_7713340 | -
rxn14054_c0: trans-3-Chloro-2-propene-1-ol:NAD+ oxidoreductase | NAD + trans-3-Chloro-2-propene-1-ol <-> H+ + NADH + 3-Chloroallyl aldehyde | cytosol | 1.1.1.1 | NC_010628_1_7714506_7713340 | -
rxn14089_c0: cis-3-Chloro-2-propene-1-ol:NAD+ oxidoreductase | NAD + cis-3-Chloro-2-propene-1-ol <-> H+ + NADH + cis-3-Chloroallyl aldehyde | cytosol | 1.1.1.1 | NC_010628_1_7714506_7713340 | -

Genes: NC_010628_1_7714506_7713340, NC_010628_1_2990710_2989949